A KEGG organism pathway
Organism: Halomonas chromatireducens (Prokaryotes > Bacteria > other Gammaproteobacteria > Halomonas) (part 4 of 9)
The steps and any description are KEGG's general ones. This genome's genes are matched to them by orthology.

Reaction sequence 43
2. [Protein]-S8-aminomethyldihydrolipoyllysine + Tetrahydrofolate <=> Dihydrolipoylprotein + 5,10-Methylenetetrahydrofolate + Ammonia (R04125, EC 2.1.2.10). Catalysed by glycine cleavage system T protein (aminomethyltransferase): gcvT_1 (LOKO_00440).
3. Dihydrolipoylprotein <=> Lipoylprotein. Dihydrolipoylprotein + NAD+ <=> Lipoylprotein + NADH + H+ (R03815, EC 1.8.1.4). Catalysed by dihydrolipoyl dehydrogenase: lpdA_1, lpd.
4. From the substrate of step 2: Glycine + Tetrahydrofolate <=> Ammonia + 5,10-Methylenetetrahydrofolate. Glycine + Tetrahydrofolate + NAD+ <=> 5,10-Methylenetetrahydrofolate + Ammonia + CO2 + NADH + H+ (R01221, EC 1.4.1.27). Catalysed by glycine cleavage system P protein (glycine dehydrogenase): gcvP; dihydrolipoyl dehydrogenase: lpdA_1, lpd; glycine cleavage system T protein (aminomethyltransferase): gcvT_1; glycine cleavage system H protein: gcvH (LOKO_00438).

Reaction sequence 44
1. Nitrate <=> Nitrite. Reaction R00798 (narG, narY, nasA_2, narI, napA, napB), as in step 1 of reaction sequence 26. Alternatively: Nitrate + Hydroquinone <=> Nitrite + Quinone + H2O (R09497, EC 1.7.5.1). Catalysed by nitrate reductase / nitrite oxidoreductase, alpha subunit: narG; nitrate reductase / nitrite oxidoreductase, beta subunit: narY; nitrate reductase gamma subunit: narI. Alternatively: Reaction R03071 (napA), as in the alternative to step 1 of reaction sequence 26.
2. Nitrite <=> Ammonia. Ammonia + 3 NAD+ + 2 H2O <=> Nitrite + 3 NADH + 3 H+ (R00787, EC 1.7.1.15, 1.7.1.4). Catalysed by nitrite reductase (NADH) large subunit: nasD_1 (LOKO_01767); nitrite reductase (NADH) small subunit: nirD (LOKO_01766); nitrite reductase [NAD(P)H] large subunit: nasD_2 (LOKO_01768).

Reaction sequence 45
1. 3-Methyl-2-oxobutanoic acid + Acetyl-CoA <=> alpha-Isopropylmalate. alpha-Isopropylmalate + CoA <=> Acetyl-CoA + 3-Methyl-2-oxobutanoic acid + H2O (R01213, EC 2.3.3.13). Catalysed by 2-isopropylmalate synthase: leuA (LOKO_00826).
2. alpha-Isopropylmalate => (2R,3S)-3-Isopropylmalate. alpha-Isopropylmalate <=> 2-Isopropylmaleate + H2O (R03968, EC 4.2.1.33). Catalysed by 3-isopropylmalate/(R)-2-methylmalate dehydratase large subunit: leuC_1 (LOKO_01280), leuC_2 (LOKO_02503), leuC_3 (LOKO_03704); 3-isopropylmalate/(R)-2-methylmalate dehydratase small subunit: leuD1_1 (LOKO_01281), leuD (LOKO_02504), leuD1_2 (LOKO_03703). Then: (2R,3S)-3-Isopropylmalate <=> 2-Isopropylmaleate + H2O (R04001, EC 4.2.1.33). Catalysed by 3-isopropylmalate/(R)-2-methylmalate dehydratase large subunit: leuC_1, leuC_2, leuC_3; 3-isopropylmalate/(R)-2-methylmalate dehydratase small subunit: leuD1_1, leuD, leuD1_2.
3. (2R,3S)-3-Isopropylmalate <=> 4-Methyl-2-oxopentanoate. (2R,3S)-3-Isopropylmalate + NAD+ <=> (2S)-2-Isopropyl-3-oxosuccinate + NADH + H+ (R04426, EC 1.1.1.85). Catalysed by 3-isopropylmalate dehydrogenase: leuB (LOKO_01282). Then: 4-Methyl-2-oxopentanoate + CO2 <=> (2S)-2-Isopropyl-3-oxosuccinate (R01652). Non-enzymatic.

Reaction sequence 46 (genes listed for only part of it)
1. Acetyl-CoA <=> Malonyl-CoA. ATP + Acetyl-CoA + HCO3- <=> ADP + Orthophosphate + Malonyl-CoA (R00742, EC 6.4.1.2). Catalysed by acetyl-CoA carboxylase, biotin carboxylase subunit: accC (LOKO_01241); acetyl-CoA carboxylase carboxyl transferase subunit alpha: accA (LOKO_02965); acetyl-CoA carboxylase carboxyl transferase subunit beta: accD (LOKO_01306); acetyl-CoA carboxylase biotin carboxyl carrier protein: accB (LOKO_01242).
2. Malonyl-CoA <=> Malonyl-[acyl-carrier protein]. Malonyl-CoA + Acyl-carrier protein <=> CoA + Malonyl-[acyl-carrier protein] (R01626, EC 2.3.1.39). Catalysed by [acyl-carrier-protein] S-malonyltransferase: fabD (LOKO_01197).
3. From the substrate of step 1: Acetyl-CoA <=> Acetyl-[acyl-carrier protein]. Reaction R01624. No gene is listed for this step.
4. Acetyl-[acyl-carrier protein] + Malonyl-[acyl-carrier protein] <=> Acetoacetyl-[acp]. Reaction R04355 (fabB, fabF_1, fabF_2), as in step 1 of reaction sequence 1.
Alternative to steps 3-4: Acetyl-CoA + Malonyl-[acyl-carrier protein] <=> Acetoacetyl-[acp]. Acetyl-CoA + Malonyl-[acyl-carrier protein] <=> Acetoacetyl-[acp] + CoA + CO2 (R10707, EC 2.3.1.180). Catalysed by acetoacetyl-[acyl-carrier protein] synthase: fabF_3 (LOKO_03164).

Reaction sequence 47
1. Octanoyl-[acp] <=> [Lipoyl-carrier protein E2]-N6-octanoyl-L-lysine. Octanoyl-[acp] + Lipoyl-carrier protein E2 <=> [Lipoyl-carrier protein E2]-N6-octanoyl-L-lysine + Acyl-carrier protein (R12427, EC 2.3.1.181). Catalysed by lipoyl(octanoyl) transferase: lipB (LOKO_01263).
2. [Lipoyl-carrier protein E2]-N6-octanoyl-L-lysine <=> Enzyme N6-(dihydrolipoyl)lysine. [Lipoyl-carrier protein E2]-N6-octanoyl-L-lysine + [Fe-S] cluster scaffold protein carrying a [4Fe-4S]2+ cluster + 2 S-Adenosyl-L-methionine + 2 Reduced [2Fe-2S] ferredoxin + 8 H+ <=> Enzyme N6-(dihydrolipoyl)lysine + [Fe-S] cluster scaffold protein + 2 Hydrogen sulfide + 4 Fe2+ + 2 L-Methionine + 2 5'-Deoxyadenosine + 2 Oxidized [2Fe-2S] ferredoxin (R12423, EC 2.8.1.8). Catalysed by lipoyl synthase: lipA (LOKO_01264).
3. From the substrate of step 1: Octanoyl-[acp] <=> [Glycine cleavage system H]-N6-octanoyl-L-lysine. Octanoyl-[acp] + Glycine cleavage system H <=> [Glycine cleavage system H]-N6-octanoyl-L-lysine + Acyl-carrier protein (R12428, EC 2.3.1.181). Catalysed by lipoyl(octanoyl) transferase: lipB.
4. [Glycine cleavage system H]-N6-octanoyl-L-lysine <=> Dihydrolipoylprotein. [Glycine cleavage system H]-N6-octanoyl-L-lysine + [Fe-S] cluster scaffold protein carrying a [4Fe-4S]2+ cluster + 2 S-Adenosyl-L-methionine + 2 Reduced [2Fe-2S] ferredoxin + 8 H+ <=> Dihydrolipoylprotein + [Fe-S] cluster scaffold protein + 2 Hydrogen sulfide + 4 Fe2+ + 2 L-Methionine + 2 5'-Deoxyadenosine + 2 Oxidized [2Fe-2S] ferredoxin (R12424, EC 2.8.1.8). Catalysed by lipoyl synthase: lipA.

Reaction sequence 48
1. GMP <=> Guanosine. GMP + H2O <=> Guanosine + Orthophosphate (R01227, EC 3.1.3.5, 3.1.3.-). Catalysed by 5'-nucleotidase: LOKO_00373; 5'/3'-nucleotidase: surE; GMP/IMP 5'-nucleotidase: yrfG.
2. Guanosine <=> Guanine. Guanosine + Orthophosphate <=> Guanine + alpha-D-Ribose 1-phosphate (R02147, EC 2.4.2.1). Catalysed by purine-nucleoside phosphorylase: deoD; purine-nucleoside/S-methyl-5'-thioadenosine phosphorylase / adenosine deaminase: yfiH.
3. Guanine <=> Xanthine. Guanine + H2O <=> Xanthine + Ammonia (R01676, EC 3.5.4.3). Catalysed by guanine deaminase: guaD (LOKO_01558).
4. Xanthine <=> Urate. Reaction R02103 (hcrC, pucD), as in step 7 of reaction sequence 28.

Reaction sequence 49
1. Ectoine <=> N(alpha)-Acetyl-L-2,4-diaminobutyrate. Ectoine + H2O <=> N(alpha)-Acetyl-L-2,4-diaminobutyrate (R09800, EC 3.5.4.44). Catalysed by ectoine hydrolase: LOKO_00473.
2. N(alpha)-Acetyl-L-2,4-diaminobutyrate <=> L-2,4-Diaminobutanoate. N(alpha)-Acetyl-L-2,4-diaminobutyrate + H2O <=> L-2,4-Diaminobutanoate + Acetate (R09801, EC 3.5.1.125). Catalysed by N2-acetyl-L-2,4-diaminobutanoate deacetylase: LOKO_00472.
3. L-2,4-Diaminobutanoate <=> L-Aspartate 4-semialdehyde. Reaction R06977 (ectB, tpa), as in step 3 of reaction sequence 31.
4. L-Aspartate 4-semialdehyde <=> L-Aspartate. L-Aspartate 4-semialdehyde + NAD+ + H2O <=> L-Aspartate + NADH + H+ (R09805, EC 1.2.1.-). Catalysed by aspartate-semialdehyde dehydrogenase: davD_2 (LOKO_02338).

Reaction sequence 50
1. 1,6-Anhydro-N-acetyl-beta-muramate <=> N-Acetylmuramic acid 6-phosphate. ATP + 1,6-Anhydro-N-acetyl-beta-muramate + H2O <=> ADP + N-Acetylmuramic acid 6-phosphate (R12755, EC 2.7.1.170). Catalysed by anhydro-N-acetylmuramic acid kinase: anmK (LOKO_03391).
2. N-Acetylmuramic acid 6-phosphate <=> N-Acetylmuramate. N-Acetylmuramic acid 6-phosphate + H2O <=> N-Acetylmuramate + Orthophosphate (R11785, EC 3.1.3.105). Catalysed by N-acetyl-D-muramate 6-phosphate phosphatase: gph_3 (LOKO_01862).
3. N-Acetylmuramate <=> N-Acetylmuramic acid alpha-1-phosphate. N-Acetylmuramate + ATP <=> N-Acetylmuramic acid alpha-1-phosphate + ADP (R11024, EC 2.7.1.221). Catalysed by N-acetylmuramate 1-kinase: LOKO_02194.
4. N-Acetylmuramic acid alpha-1-phosphate <=> UDP-N-acetylmuramate. N-Acetylmuramic acid alpha-1-phosphate + UTP <=> UDP-N-acetylmuramate + Diphosphate (R11025, EC 2.7.7.99). Catalysed by N-acetyl-alpha-D-muramate 1-phosphate uridylyltransferase: hddC (LOKO_02195).

Reaction sequence 51
1. 3-Phospho-D-glycerate <=> 3-Phosphonooxypyruvate. 3-Phospho-D-glycerate + NAD+ <=> 3-Phosphonooxypyruvate + NADH + H+ (R01513, EC 1.1.1.95). Catalysed by D-3-phosphoglycerate dehydrogenase / 2-oxoglutarate reductase: hprA (LOKO_00324), serA_1 (LOKO_00382), serA_2 (LOKO_00963).
2. 3-Phosphonooxypyruvate <=> O-Phospho-L-serine. O-Phospho-L-serine + 2-Oxoglutarate <=> 3-Phosphonooxypyruvate + L-Glutamate (R04173, EC 2.6.1.52). Catalysed by phosphoserine aminotransferase: serC.
3. O-Phospho-L-serine <=> L-Serine. O-Phospho-L-serine + H2O <=> L-Serine + Orthophosphate (R00582, EC 3.1.3.3). Catalysed by phosphoserine phosphatase: serB_2 (LOKO_00788).

Reaction sequence 52
1. L-Glutamate <=> L-Glutamyl 5-phosphate. ATP + L-Glutamate <=> ADP + L-Glutamyl 5-phosphate (R00239, EC 2.7.2.11). Catalysed by glutamate 5-kinase: proB (LOKO_00171).
2. L-Glutamyl 5-phosphate <=> L-Glutamate 5-semialdehyde. L-Glutamate 5-semialdehyde + Orthophosphate + NADP+ <=> L-Glutamyl 5-phosphate + NADPH + H+ (R03313, EC 1.2.1.41). Catalysed by glutamate-5-semialdehyde dehydrogenase: proA (LOKO_01253).
3. L-Glutamate 5-semialdehyde <=> (S)-1-Pyrroline-5-carboxylate. L-Glutamate 5-semialdehyde <=> (S)-1-Pyrroline-5-carboxylate + H2O (R03314). Non-enzymatic.
4. (S)-1-Pyrroline-5-carboxylate <=> L-Proline. L-Proline + NADP+ <=> (S)-1-Pyrroline-5-carboxylate + NADPH + H+ (R01251, EC 1.5.1.2). Catalysed by pyrroline-5-carboxylate reductase: proC (LOKO_03395).

Reaction sequence 53
1. alpha-D-Glucose <=> alpha-D-Glucose 6-phosphate. Reaction R01786 (glk), as in step 1 of reaction sequence 7.
2. alpha-D-Glucose 6-phosphate <=> D-Glucose 1-phosphate. D-Glucose 1-phosphate <=> alpha-D-Glucose 6-phosphate (R00959, EC 5.4.2.2). Catalysed by phosphomannomutase / phosphoglucomutase: algC (LOKO_03009).
3. D-Glucose 1-phosphate <=> UDP-glucose. UTP + D-Glucose 1-phosphate <=> Diphosphate + UDP-glucose (R00289, EC 2.7.7.9). Catalysed by UTP--glucose-1-phosphate uridylyltransferase: galU (LOKO_01864).

Reaction sequence 54
1. Choline <=> Betaine aldehyde. Choline + Acceptor <=> Betaine aldehyde + Reduced acceptor (R01025, EC 1.1.99.1). Catalysed by choline dehydrogenase: betA_2 (LOKO_03037).
2. Betaine aldehyde <=> Betaine. Betaine aldehyde + NAD+ + H2O <=> Betaine + NADH + 2 H+ (R02565, EC 1.2.1.8). Catalysed by betaine-aldehyde dehydrogenase: betB (LOKO_01220), gbsA (LOKO_01641). Alternatively: Betaine aldehyde + NADP+ + H2O <=> Betaine + NADPH + 2 H+ (R02566, EC 1.2.1.8). Catalysed by betaine-aldehyde dehydrogenase: betB, gbsA.

Reaction sequence 55
1. Phosphatidylethanolamine <=> Phosphatidyl-N-methylethanolamine. S-Adenosyl-L-methionine + Phosphatidylethanolamine <=> S-Adenosyl-L-homocysteine + Phosphatidyl-N-methylethanolamine (R02056, EC 2.1.1.17). Catalysed by phosphatidylethanolamine/phosphatidyl-N-methylethanolamine N-methyltransferase: LOKO_00281.
2. Phosphatidyl-N-methylethanolamine <=> Phosphatidyl-N-dimethylethanolamine. S-Adenosyl-L-methionine + Phosphatidyl-N-methylethanolamine <=> S-Adenosyl-L-homocysteine + Phosphatidyl-N-dimethylethanolamine (R03424, EC 2.1.1.71). Catalysed by phosphatidylethanolamine/phosphatidyl-N-methylethanolamine N-methyltransferase: LOKO_00281.
3. Phosphatidyl-N-dimethylethanolamine <=> Phosphatidylcholine. S-Adenosyl-L-methionine + Phosphatidyl-N-dimethylethanolamine <=> S-Adenosyl-L-homocysteine + Phosphatidylcholine (R01320, EC 2.1.1.71). Catalysed by phosphatidylethanolamine/phosphatidyl-N-methylethanolamine N-methyltransferase: LOKO_00281.

Reaction sequence 56
1. Phosphatidate <=> CDP-diacylglycerol. CTP + Phosphatidate <=> Diphosphate + CDP-diacylglycerol (R01799, EC 2.7.7.41). Catalysed by phosphatidate cytidylyltransferase: cdsA (LOKO_02976).
2. CDP-diacylglycerol <=> Phosphatidylserine. CDP-diacylglycerol + L-Serine <=> CMP + Phosphatidylserine (R01800, EC 2.7.8.8). Catalysed by CDP-diacylglycerol---serine O-phosphatidyltransferase: LOKO_00094.
3. Phosphatidylserine <=> Phosphatidylethanolamine. Phosphatidylserine <=> Phosphatidylethanolamine + CO2 (R02055, EC 4.1.1.65). Catalysed by phosphatidylserine decarboxylase: psd (LOKO_00830).

Reaction sequence 57
1. Carbamoyl phosphate + L-Ornithine <=> L-Citrulline. Carbamoyl phosphate + L-Ornithine <=> Orthophosphate + L-Citrulline (R01398, EC 2.1.3.3). Catalysed by ornithine carbamoyltransferase: argF (LOKO_02748).
2. L-Citrulline + L-Aspartate <=> N-(L-Arginino)succinate. ATP + L-Citrulline + L-Aspartate <=> AMP + Diphosphate + N-(L-Arginino)succinate (R01954, EC 6.3.4.5). Catalysed by argininosuccinate synthase: argG (LOKO_02743).
3. N-(L-Arginino)succinate <=> L-Arginine + Fumarate. N-(L-Arginino)succinate <=> Fumarate + L-Arginine (R01086, EC 4.3.2.1). Catalysed by argininosuccinate lyase: argH1 (LOKO_03494).

Reaction sequence 58
1. L-Glutamate <=> gamma-L-Glutamyl-L-cysteine. ATP + L-Glutamate + L-Cysteine <=> ADP + Orthophosphate + gamma-L-Glutamyl-L-cysteine (R00894, EC 6.3.2.2). Catalysed by glutamate---cysteine ligase: gshA (LOKO_00762).
2. gamma-L-Glutamyl-L-cysteine <=> Glutathione. ATP + gamma-L-Glutamyl-L-cysteine + Glycine <=> ADP + Orthophosphate + Glutathione (R00497, EC 6.3.2.3). Catalysed by glutathione synthase: gshB (LOKO_01015).

Reaction sequence 59
1. Acetyl-CoA <=> Acetyl phosphate. Acetyl-CoA + Orthophosphate <=> CoA + Acetyl phosphate (R00230, EC 2.3.1.8). Catalysed by phosphate acetyltransferase: pta_1 (LOKO_00589); phosphate acetyltransferase: pta_2 (LOKO_00597).
2. Acetyl phosphate <=> Acetate. ATP + Acetate <=> ADP + Acetyl phosphate (R00315, EC 2.7.2.1). Catalysed by acetate kinase: ackA_1 (LOKO_00588), ackA_2 (LOKO_00598).

Reaction sequence 60
1. L-Proline <=> (S)-1-Pyrroline-5-carboxylate. L-Proline + Quinone <=> (S)-1-Pyrroline-5-carboxylate + Hydroquinone (R01253, EC 1.5.5.2). Catalysed by RHH-type transcriptional regulator, proline utilization regulon repressor / proline dehydrogenase / delta 1-pyrroline-5-carboxylate dehydrogenase: putA (LOKO_03129).
2. (S)-1-Pyrroline-5-carboxylate <=> L-Glutamate 5-semialdehyde. L-Glutamate 5-semialdehyde <=> (S)-1-Pyrroline-5-carboxylate + H2O (R03314). Non-enzymatic.
3. L-Glutamate 5-semialdehyde <=> L-Glutamate. L-Glutamate 5-semialdehyde + NADP+ + H2O <=> L-Glutamate + NADPH + H+ (R13148, EC 1.2.1.88). Catalysed by RHH-type transcriptional regulator, proline utilization regulon repressor / proline dehydrogenase / delta 1-pyrroline-5-carboxylate dehydrogenase: putA.

Reaction sequence 61
1. UDP-glucose <=> UDP-glucuronate. UDP-glucose + H2O + 2 NAD+ <=> UDP-glucuronate + 2 NADH + 2 H+ (R00286, EC 1.1.1.22). Catalysed by UDPglucose 6-dehydrogenase: ywqF_1 (LOKO_01397), ywqF_2 (LOKO_01865).
2. UDP-glucuronate <=> UDP-D-galacturonate (R01385, EC 5.1.3.6). Catalysed by UDP-glucuronate 4-epimerase: galE (LOKO_00952), LOKO_01392.

Reaction sequence 62 (genes listed for only part of it)
1. GTP <=> Formamidopyrimidine nucleoside triphosphate. GTP + H2O <=> Formamidopyrimidine nucleoside triphosphate (R00428, EC 3.5.4.16). Catalysed by GTP cyclohydrolase IA: folE (LOKO_01211).
2. Formamidopyrimidine nucleoside triphosphate <=> 2,5-Diaminopyrimidine nucleoside triphosphate. Formamidopyrimidine nucleoside triphosphate + H2O <=> 2,5-Diaminopyrimidine nucleoside triphosphate + Formate (R05046, EC 3.5.4.16). Catalysed by GTP cyclohydrolase IA: folE.
3. 2,5-Diaminopyrimidine nucleoside triphosphate <=> 2,5-Diamino-6-(5'-triphosphoryl-3',4'-trihydroxy-2'-oxopentyl)-amino-4-oxopyrimidine (R05048, EC 3.5.4.16). Catalysed by GTP cyclohydrolase IA: folE.
4. 2,5-Diamino-6-(5'-triphosphoryl-3',4'-trihydroxy-2'-oxopentyl)-amino-4-oxopyrimidine <=> 7,8-Dihydroneopterin 3'-triphosphate. 7,8-Dihydroneopterin 3'-triphosphate + H2O <=> 2,5-Diamino-6-(5'-triphosphoryl-3',4'-trihydroxy-2'-oxopentyl)-amino-4-oxopyrimidine (R04639, EC 3.5.4.16). Catalysed by GTP cyclohydrolase IA: folE.
5. 7,8-Dihydroneopterin 3'-triphosphate <=> Dihydroneopterin phosphate. Reaction R04638. No gene is listed for this step.
6. Dihydroneopterin phosphate <=> 7,8-Dihydroneopterin. Reaction R04621. No gene is listed for this step.
7. 7,8-Dihydroneopterin <=> 6-(Hydroxymethyl)-7,8-dihydropterin. 7,8-Dihydroneopterin <=> Glycolaldehyde + 6-(Hydroxymethyl)-7,8-dihydropterin (R03504, EC 4.1.2.25). Catalysed by 7,8-dihydroneopterin aldolase/epimerase/oxygenase: folB (LOKO_02183).
8. 6-(Hydroxymethyl)-7,8-dihydropterin <=> 6-Hydroxymethyl-7,8-dihydropterin diphosphate. ATP + 6-(Hydroxymethyl)-7,8-dihydropterin <=> AMP + 6-Hydroxymethyl-7,8-dihydropterin diphosphate (R03503, EC 2.7.6.3). Catalysed by 2-amino-4-hydroxy-6-hydroxymethyldihydropteridine diphosphokinase: folK_1 (LOKO_02184), folK_2 (LOKO_03409).
9. From the product of step 7: 6-(Hydroxymethyl)-7,8-dihydropterin <=> Dihydropteroate. 6-(Hydroxymethyl)-7,8-dihydropterin + 4-Aminobenzoate <=> Dihydropteroate + H2O (R03066, EC 2.5.1.15). Catalysed by dihydropteroate synthase: folP (LOKO_03426).
10. From the product of step 8: 6-Hydroxymethyl-7,8-dihydropterin diphosphate <=> Dihydropteroate. 6-Hydroxymethyl-7,8-dihydropterin diphosphate + 4-Aminobenzoate <=> Diphosphate + Dihydropteroate (R03067, EC 2.5.1.15). Catalysed by dihydropteroate synthase: folP.
11. Dihydropteroate <=> Dihydrofolate. ATP + Dihydropteroate + L-Glutamate <=> ADP + Orthophosphate + Dihydrofolate (R02237, EC 6.3.2.12, 6.3.2.17). Catalysed by dihydrofolate synthase / folylpolyglutamate synthase: folC (LOKO_01307).
12. Dihydrofolate <=> Tetrahydrofolate. Tetrahydrofolate + NAD+ <=> Dihydrofolate + NADH + H+ (R00936, EC 1.5.1.3). Catalysed by dihydrofolate reductase: dhfrIII (LOKO_00538); dihydromonapterin reductase / dihydrofolate reductase: folM (LOKO_02959). Alternatively: Tetrahydrofolate + NADP+ <=> Dihydrofolate + NADPH + H+ (R00939, EC 1.5.1.3). Catalysed by dihydrofolate reductase: dhfrIII; dihydromonapterin reductase / dihydrofolate reductase: folM.

Reaction sequence 63 (genes listed for only part of it)
1. CO2 + D-Ribulose 1,5-bisphosphate <=> 3-Phospho-D-glycerate. Reaction R00024. No gene is listed for this step.
2. 3-Phospho-D-glycerate <=> 3-Phospho-D-glyceroyl phosphate. Reaction R01512 (pgk), as in step 7 of reaction sequence 7.
3. 3-Phospho-D-glyceroyl phosphate <=> D-Glyceraldehyde 3-phosphate. Reaction R01061 (gap, gap2), as in step 6 of reaction sequence 7.
4. D-Glyceraldehyde 3-phosphate <=> Glycerone phosphate. Reaction R01015 (tpiA), as in step 5 of reaction sequence 7.
5. D-Glyceraldehyde 3-phosphate + Glycerone phosphate <=> D-Fructose 1,6-bisphosphate. Reaction R01068 (fda, fbaB), as in step 4 of reaction sequence 7.
6. D-Fructose 1,6-bisphosphate <=> D-Fructose 6-phosphate. Reaction R00762. No gene is listed for this step.
7. D-Fructose 6-phosphate + D-Glyceraldehyde 3-phosphate <=> D-Erythrose 4-phosphate + D-Xylulose 5-phosphate. Reaction R01067 (tktA), as in step 1 of reaction sequence 34.
8. D-Erythrose 4-phosphate + Glycerone phosphate <=> Sedoheptulose 1,7-bisphosphate. Sedoheptulose 1,7-bisphosphate <=> Glycerone phosphate + D-Erythrose 4-phosphate (R01829, EC 4.1.2.13). Catalysed by fructose-bisphosphate aldolase, class II: fda; fructose-bisphosphate aldolase, class I: fbaB.
9. From the product of step 7: D-Erythrose 4-phosphate + D-Fructose 6-phosphate <=> Sedoheptulose 7-phosphate + D-Glyceraldehyde 3-phosphate. Reaction R08575 (talB), as in step 2 of reaction sequence 34.
10. From the product of step 8: Sedoheptulose 1,7-bisphosphate <=> Sedoheptulose 7-phosphate. Reaction R01845. No gene is listed for this step.
11. Sedoheptulose 7-phosphate + D-Glyceraldehyde 3-phosphate <=> D-Ribose 5-phosphate + D-Xylulose 5-phosphate. Reaction R01641 (tktA), as in step 3 of reaction sequence 34.
12. D-Ribose 5-phosphate <=> D-Ribulose 5-phosphate. Reaction R01056 (rpiA), as in step 5 of reaction sequence 34.
13. From the product of step 11: D-Xylulose 5-phosphate <=> D-Ribulose 5-phosphate. Reaction R01529 (rpe), as in step 4 of reaction sequence 34.
14. D-Ribulose 5-phosphate <=> D-Ribulose 1,5-bisphosphate. ATP + D-Ribulose 5-phosphate <=> ADP + D-Ribulose 1,5-bisphosphate (R01523, EC 2.7.1.19). Catalysed by phosphoribulokinase: cfxP (LOKO_02199).

Reaction sequence 64 (genes listed for only part of it)
1. beta-D-Glucose 6-phosphate <=> D-Glucono-1,5-lactone 6-phosphate. Reaction R02736 (zwf), as in step 1 of reaction sequence 42. Alternatively: beta-D-Glucose 6-phosphate + NAD+ <=> D-Glucono-1,5-lactone 6-phosphate + NADH + H+ (R10907, EC 1.1.1.363). Catalysed by glucose-6-phosphate 1-dehydrogenase: zwf.
2. D-Glucono-1,5-lactone 6-phosphate <=> 6-Phospho-D-gluconate. Reaction R02035 (pgl), as in step 2 of reaction sequence 42.
3. 6-Phospho-D-gluconate <=> D-Ribulose 5-phosphate. Reaction R01528 or R10221. No gene is listed for this step.
4. D-Ribulose 5-phosphate <=> D-Xylulose 5-phosphate. Reaction R01529 (rpe), as in step 4 of reaction sequence 34.
5. From the product of step 3: D-Ribulose 5-phosphate <=> D-Ribose 5-phosphate. Reaction R01056 (rpiA), as in step 5 of reaction sequence 34.
6. D-Ribose 5-phosphate + D-Xylulose 5-phosphate <=> Sedoheptulose 7-phosphate + D-Glyceraldehyde 3-phosphate. Reaction R01641 (tktA), as in step 3 of reaction sequence 34.
7. Sedoheptulose 7-phosphate + D-Glyceraldehyde 3-phosphate <=> D-Erythrose 4-phosphate + D-Fructose 6-phosphate. Reaction R08575 (talB), as in step 2 of reaction sequence 34.
8. D-Erythrose 4-phosphate + D-Xylulose 5-phosphate <=> D-Fructose 6-phosphate + D-Glyceraldehyde 3-phosphate. Reaction R01067 (tktA), as in step 1 of reaction sequence 34.
9. D-Fructose 6-phosphate <=> alpha-D-Glucose 6-phosphate. Reaction R13199 (pgi_1, pgi_2), as in step 2 of reaction sequence 7.
10. alpha-D-Glucose 6-phosphate <=> beta-D-Glucose 6-phosphate (R02739, EC 5.1.3.15, 5.3.1.9). Catalysed by glucose-6-phosphate 1-epimerase: yeaD (LOKO_03481); glucose-6-phosphate isomerase: pgi_1, pgi_2.

Reaction sequence 65 (genes listed for only part of it)
1. Acetyl-CoA <=> Pyruvate. Reaction R01196 or R10866. No gene is listed for this step.
2. Pyruvate <=> Phosphoenolpyruvate. ATP + Pyruvate + H2O <=> AMP + Phosphoenolpyruvate + Orthophosphate (R00199, EC 2.7.9.2). Catalysed by pyruvate, water dikinase: ppsA (LOKO_02017).
3. Phosphoenolpyruvate <=> Oxaloacetate. Orthophosphate + Oxaloacetate <=> H2O + Phosphoenolpyruvate + CO2 (R00345, EC 4.1.1.31). Catalysed by phosphoenolpyruvate carboxylase: ppc (LOKO_02073).
Alternative to steps 2-3: Pyruvate <=> Oxaloacetate. ATP + Pyruvate + HCO3- <=> ADP + Orthophosphate + Oxaloacetate (R00344, EC 6.4.1.1). Catalysed by pyruvate carboxylase subunit A: cfiB (LOKO_01266).
4. Oxaloacetate <=> (S)-Malate. Reaction R00342 (mdh_1), as in step 10 of reaction sequence 3.
5. (S)-Malate <=> Fumarate. Reaction R01082 (fumA, fumC), as in step 9 of reaction sequence 3.
6. Fumarate <=> Succinate. Reaction R02164 (sdhA, sdhB, sdhC, sdhD), as in step 8 of reaction sequence 3.
7. Succinate <=> Succinyl-CoA. Reaction R00405 (sucD, sucC), as in step 7 of reaction sequence 3.
8. Succinyl-CoA <=> 2-Oxoglutarate. Reaction R01197. No gene is listed for this step.
9. 2-Oxoglutarate <=> Isocitrate. Reaction R00267 (icd_1, icd_2), as in step 3 of reaction sequence 3.
10. Isocitrate <=> cis-Aconitate. Reaction R01900 (acnB, acnA_2), as in step 2 of reaction sequence 3.
11. cis-Aconitate <=> Citrate. Reaction R01325 (acnB, acnA_2), as in step 2 of reaction sequence 3.
12. Citrate <=> (3S)-Citryl-CoA. Reaction R01322. No gene is listed for this step.
13. (3S)-Citryl-CoA <=> Oxaloacetate + Acetyl-CoA. Reaction R00354. No gene is listed for this step.

Reaction sequence 66 (genes listed for only part of it)
1. UDP-N-acetyl-alpha-D-glucosamine <=> UDP-3-O-(3-hydroxytetradecanoyl)-N-acetylglucosamine. (3R)-3-Hydroxytetradecanoyl-[acyl-carrier protein] + UDP-N-acetyl-alpha-D-glucosamine <=> Acyl-carrier protein + UDP-3-O-(3-hydroxytetradecanoyl)-N-acetylglucosamine (R04567, EC 2.3.1.129). Catalysed by UDP-N-acetylglucosamine acyltransferase: lpxA (LOKO_02969).
2. UDP-3-O-(3-hydroxytetradecanoyl)-N-acetylglucosamine <=> UDP-3-O-(3-hydroxytetradecanoyl)-D-glucosamine. UDP-3-O-(3-hydroxytetradecanoyl)-N-acetylglucosamine + H2O <=> UDP-3-O-(3-hydroxytetradecanoyl)-D-glucosamine + Acetate (R04587, EC 3.5.1.108). Catalysed by UDP-3-O-[3-hydroxymyristoyl] N-acetylglucosamine deacetylase: lpxC (LOKO_00517).
3. UDP-3-O-(3-hydroxytetradecanoyl)-D-glucosamine <=> UDP-2,3-bis(3-hydroxytetradecanoyl)glucosamine. UDP-3-O-(3-hydroxytetradecanoyl)-D-glucosamine + (3R)-3-Hydroxytetradecanoyl-[acyl-carrier protein] <=> UDP-2,3-bis(3-hydroxytetradecanoyl)glucosamine + Acyl-carrier protein (R04550, EC 2.3.1.191). Catalysed by UDP-3-O-[3-hydroxymyristoyl] glucosamine N-acyltransferase: lpxD (LOKO_02971).
4. UDP-2,3-bis(3-hydroxytetradecanoyl)glucosamine <=> Lipid X. UDP-2,3-bis(3-hydroxytetradecanoyl)glucosamine + H2O <=> UMP + Lipid X (R04549, EC 3.6.1.54). Catalysed by UDP-2,3-diacylglucosamine hydrolase: lpxH (LOKO_01405).
5. UDP-2,3-bis(3-hydroxytetradecanoyl)glucosamine + Lipid X <=> Lipid A disaccharide. UDP-2,3-bis(3-hydroxytetradecanoyl)glucosamine + Lipid X <=> UDP + Lipid A disaccharide (R04606, EC 2.4.1.182). Catalysed by lipid-A-disaccharide synthase: lpxB (LOKO_02968).
6. Lipid A disaccharide <=> 2,3,2'3'-Tetrakis(3-hydroxytetradecanoyl)-D-glucosaminyl-1,6-beta-D-glucosamine 1,4'-bisphosphate. ATP + Lipid A disaccharide <=> ADP + 2,3,2'3'-Tetrakis(3-hydroxytetradecanoyl)-D-glucosaminyl-1,6-beta-D-glucosamine 1,4'-bisphosphate (R04657, EC 2.7.1.130). Catalysed by tetraacyldisaccharide 4'-kinase: lpxK_1 (LOKO_01183), lpxK_2 (LOKO_01299).
7. 2,3,2'3'-Tetrakis(3-hydroxytetradecanoyl)-D-glucosaminyl-1,6-beta-D-glucosamine 1,4'-bisphosphate <=> 3-Deoxy-D-manno-octulosonyl-lipid IV(A). 2,3,2'3'-Tetrakis(3-hydroxytetradecanoyl)-D-glucosaminyl-1,6-beta-D-glucosamine 1,4'-bisphosphate + CMP-3-deoxy-D-manno-octulosonate <=> 3-Deoxy-D-manno-octulosonyl-lipid IV(A) + CMP (R04658, EC 2.4.99.12). Catalysed by 3-deoxy-D-manno-octulosonic-acid transferase: waaA (LOKO_01070).
8. 3-Deoxy-D-manno-octulosonyl-lipid IV(A) <=> KDO2-lipid IVA. 3-Deoxy-D-manno-octulosonyl-lipid IV(A) + CMP-3-deoxy-D-manno-octulosonate <=> KDO2-lipid IVA + CMP (R05074, EC 2.4.99.13). Catalysed by 3-deoxy-D-manno-octulosonic-acid transferase: waaA.
9. KDO2-lipid IVA <=> Lauroyl-KDO2-lipid IV(A). Dodecanoyl-[acyl-carrier protein] + KDO2-lipid IVA <=> Lauroyl-KDO2-lipid IV(A) + Acyl-carrier protein (R05146, EC 2.3.1.241). Catalysed by Kdo2-lipid IVA lauroyltransferase/acyltransferase: htrB_1 (LOKO_00713), htrB_2 (LOKO_02538).
10. Lauroyl-KDO2-lipid IV(A) <=> KDO2-lipid A. Reaction R05075. No gene is listed for this step.

Reaction sequence 67 (genes listed for only part of it)
1. L-Aspartate <=> 4-Phospho-L-aspartate. Reaction R00480 (ask, lysC), as in step 1 of reaction sequence 8.
2. 4-Phospho-L-aspartate <=> L-Aspartate 4-semialdehyde. Reaction R02291 (asd1), as in step 2 of reaction sequence 8.
3. L-Aspartate 4-semialdehyde <=> L-Homoserine. Reaction R01773 (hom), as in step 3 of reaction sequence 25. Alternatively: Reaction R01775 (hom), as in step 3 of reaction sequence 25.
4. L-Homoserine <=> O-Succinyl-L-homoserine. Succinyl-CoA + L-Homoserine <=> CoA + O-Succinyl-L-homoserine (R01777, EC 2.3.1.46). Catalysed by homoserine O-acetyltransferase/O-succinyltransferase: metX_1 (LOKO_02380), metX_2 (LOKO_03397).
5. O-Succinyl-L-homoserine <=> L-Cystathionine. Reaction R03260. No gene is listed for this step.

This pathway is Metabolic pathways - Halomonas chromatireducens.
KEGG pathway hco01100
